A KEGG organism pathway
Organism: Klebsiella pneumoniae subsp. pneumoniae MGH 78578 (serotype K52) (Prokaryotes > Bacteria > Enterobacteria > Klebsiella)
The steps and any description are KEGG's general ones. This genome's genes are matched to them by orthology.

Reactions
  1-Hydroxymethylnaphthalene => 1-Naphthaldehyde. 1-Hydroxymethylnaphthalene + NAD+ <=> 1-Naphthaldehyde + NADH + H+ (R06917, EC 1.1.1.1). Catalysed by S-(hydroxymethyl)glutathione dehydrogenase / alcohol dehydrogenase: KPN_01952, KPN_pKPN5p08231, KPN_pKPN5p08257; acetaldehyde dehydrogenase / alcohol dehydrogenase: adhE (KPN_02199); alcohol dehydrogenase, propanol-preferring: adhP (KPN_01853); alcohol dehydrogenase: KPN_04206.
  (2-Naphthyl)methanol => 2-Naphthaldehyde. (2-Naphthyl)methanol + NAD+ <=> 2-Naphthaldehyde + NADH + H+ (R06927, EC 1.1.1.1). Catalysed by S-(hydroxymethyl)glutathione dehydrogenase / alcohol dehydrogenase: KPN_01952, KPN_pKPN5p08231, KPN_pKPN5p08257; acetaldehyde dehydrogenase / alcohol dehydrogenase: adhE; alcohol dehydrogenase, propanol-preferring: adhP; alcohol dehydrogenase: KPN_04206.

This pathway is Naphthalene degradation - Klebsiella pneumoniae subsp. pneumoniae MGH 78578 (serotype K52).
KEGG pathway kpn00626
Class: Metabolism > Xenobiotics biodegradation and metabolism
